One subsystem of F_prausnitzii_A2165 (cumbof/muODE), a genome-scale metabolic model of an organism or community that the file does not name: 4 reactions and 4 genes.

- H+ + Oxaloacetate → CO2 + Pyruvate in the cytosol. oxaloacetate carboxy-lyase (pyruvate-forming) (EC 4.1.1.112), encoded by CP022479_1_1149 or CP022479_1_2889 or CP022479_1_388 or CP022479_1_692. KEGG R00217; MetaNetX MNXR102097.
- (2R)-2-hydroxy-4-oxopentanedioate ⇌ Pyruvate + Glyoxalate in the cytosol. D-4-Hydroxy-2-oxoglutarate glyoxylate-lyase (EC 4.1.1.112), encoded by CP022479_1_2889 or CP022479_1_388 or CP022479_1_692.
- H+ + enol-Oxaloacetate → CO2 + Pyruvate in the cytosol. 2-Hydroxyethylenedicarboxylate carboxy-lyase (pyruvate-forming) (EC 4.1.1.112), encoded by CP022479_1_2889 or CP022479_1_388 or CP022479_1_692. KEGG R00217; MetaNetX MNXR102097.
- H+ + Methyloxaloacetate → CO2 + 2-Oxobutyrate in the cytosol. methyloxaloacetate carboxy-lyase (2-oxobutanoate-forming) (EC 4.1.1.112), encoded by CP022479_1_2889 or CP022479_1_388 or CP022479_1_692. KEGG R00995; MetaNetX MNXR106780.

Subsystem: methylgallate degradation